# De Novo Triacylglycerol Biosynthesis TG(18:4(6Z,9Z,12Z,15Z)/22:1(13Z)/24:1(15Z)) (SMP0067405, PW068415)

Organism: Mus musculus
Category: Metabolic

## Description
A triglyceride (TG, triacylglycerol, TAG, or triacylglyceride) is an ester derived from glycerol and three fatty acids. Triglycerides are the main constituents of body fat in humans and other animals, as well as vegetable fat. They are also present in the blood to enable the bidirectional transference of adipose fat and blood glucose from the liver, and are a major component of human skin oils (Wikipedia). De novo biosynthesis of triglycerides is also known as the phosphatidic acid pathway, and it is mainly associated with the liver and adipose tissue. All membrane-localized enzymes are coloured dark green in the image. First, dihydroxyacetone phosphate (or glycerone phosphate) from glycolysis is used by the cytosolic enzyme glycerol-3-phosphate dehydrogenase [NAD(+)] to synthesize sn-glycerol 3-phosphate. Second, the mitochondrial outer membrane enzyme glycerol-3-phosphate acyltransferase esterifies an acyl-group to the sn-1 position of sn-glycerol 3-phosphate to form 1-acyl-sn-glycerol 3-phosphate (lysophosphatidic acid or LPA). The next three steps are localized to the endoplasmic reticulum membrane. The enzyme 1-acyl-sn-glycerol-3-phosphate acyltransferase converts LPA into phosphatidic acid (1,2-diacyl-sn-glycerol 3-phosphate) by esterifying an acyl-group to the sn-2 position of the glycerol backbone. Next, magnesium-dependent phosphatidate phosphatase catalyzes the conversion of phosphatidic acid into diacylglycerol. Last, the enzyme diacylglycerol O-acyltransferase synthesizes triacylglycerol from diacylglycerol and a fatty acyl-CoA.

## Proteins
Diacylglycerol O-acyltransferase 1 (Dgat1, Q9Z2A7); Glycerol-3-phosphate acyltransferase 1, mitochondrial (Gpam, Q61586); Phosphatidate phosphatase LPIN1 (Lpin1, Q91ZP3); 1-acyl-sn-glycerol-3-phosphate acyltransferase beta (Agpat2, Q8K3K7); Glycerol-3-phosphate dehydrogenase [NAD(+)], cytoplasmic (Gpd1, P13707)

## Metabolites
Coenzyme A; DG(18:4(6Z,9Z,12Z,15Z)/22:1(13Z)/0:0); Dihydroxyacetone phosphate; Erucoyl-CoA; Glycerol 3-phosphate; Hydrogen Ion; LPA(18:4(6Z,9Z,12Z,15Z)/0:0); NAD; NADH; Nervonoyl-CoA; PA(18:4(6Z,9Z,12Z,15Z)/22:1(13Z)); Phosphate; Stearidonoyl-CoA; TG(18:4(6Z,9Z,12Z,15Z)/22:1(13Z)/24:1(15Z)); Water

## Steps
1. NADH + Dihydroxyacetone phosphate + Hydrogen Ion => NAD + Glycerol 3-phosphate; enzyme: Glycerol-3-phosphate dehydrogenase [NAD(+)], cytoplasmic (Gpd1)
2. Glycerol 3-phosphate + Stearidonoyl-CoA => Coenzyme A + LPA(18:4(6Z,9Z,12Z,15Z)/0:0); enzyme: Glycerol-3-phosphate acyltransferase 1, mitochondrial (Gpam)
3. Transport: LPA(18:4(6Z,9Z,12Z,15Z)/0:0) [Mitochondrial Outer Membrane] => LPA(18:4(6Z,9Z,12Z,15Z)/0:0) [Endoplasmic Reticulum Membrane]
4. LPA(18:4(6Z,9Z,12Z,15Z)/0:0) + Erucoyl-CoA => Coenzyme A + PA(18:4(6Z,9Z,12Z,15Z)/22:1(13Z)); enzyme: 1-acyl-sn-glycerol-3-phosphate acyltransferase beta (Agpat2)
5. PA(18:4(6Z,9Z,12Z,15Z)/22:1(13Z)) + Water => DG(18:4(6Z,9Z,12Z,15Z)/22:1(13Z)/0:0) + Phosphate; enzyme: Phosphatidate phosphatase LPIN1 (Lpin1)
6. DG(18:4(6Z,9Z,12Z,15Z)/22:1(13Z)/0:0) + Nervonoyl-CoA => Coenzyme A + TG(18:4(6Z,9Z,12Z,15Z)/22:1(13Z)/24:1(15Z)); enzyme: Diacylglycerol O-acyltransferase 1 (Dgat1)

## Linked pathways
Glycolysis via Dihydroxyacetone phosphate

## References
PMID 8944226